Alanine and aspartate metabolism in an organism or community that the file does not name
Subsystem of Aliivibrio_sp_S50_bc45_testmultiplegenomes (TheMEMOLab/SalmonMicrobialGenomeAtlas_SMGA), a genome-scale metabolic model of an organism or community that the file does not name. It holds 11 reactions and 14 genes.

- L-alanine + glyoxylate => Glycine + Pyruvate in the cytosol. Alanine glyoxylate aminotransferase (irreversible) (EC 2.6.1.44), encoded by Aliivibrio_sp._S50_bc45__testmultiplegenomes.RAST.CDS.185.
- L-alanine + H2O + NAD+ <=> H+ + NADH + Ammonium + Pyruvate in the cytosol. Alanine dehydrogenase (EC 1.4.1.1), encoded by Aliivibrio_sp._S50_bc45__testmultiplegenomes.RAST.CDS.1452.
- L-alanine <=> D-alanine in the cytosol. Alanine Racemase (EC 5.1.1.1), encoded by Aliivibrio_sp._S50_bc45__testmultiplegenomes.RAST.CDS.819 or Aliivibrio_sp._S50_bc45__testmultiplegenomes.RAST.CDS.2196.
- 2 D-alanine + ATP => ADP + D-Alanyl-D-alanine + H+ + phosphate in the cytosol. D-alanine--D-alanine ligase (EC 6.3.2.4), encoded by Aliivibrio_sp._S50_bc45__testmultiplegenomes.RAST.CDS.3051.
- D-aspartate <=> L-aspartate in the cytosol. aspartase racemase (EC 5.1.1.13), encoded by Aliivibrio_sp._S50_bc45__testmultiplegenomes.RAST.CDS.2196.
- L-aspartate + ATP + L-citrulline => AMP + N(omega)-(L-Arginino)succinate + H+ + Diphosphate in the cytosol. Argininosuccinate Synthase (EC 6.3.4.5), encoded by Aliivibrio_sp._S50_bc45__testmultiplegenomes.RAST.CDS.261.
- N(omega)-(L-Arginino)succinate <=> L-arginine + Fumarate in the cytosol. Argininosuccinate Lyase (EC 4.3.2.1), encoded by Aliivibrio_sp._S50_bc45__testmultiplegenomes.RAST.CDS.1114 or Aliivibrio_sp._S50_bc45__testmultiplegenomes.RAST.CDS.260.
- L-aspartate + ATP + L-glutamine + H2O => AMP + L-asparagine + L-glutamate + H+ + Diphosphate in the cytosol. Asparagine Synthase (Glutamine-Hydrolysing) (EC 6.3.5.4), encoded by Aliivibrio_sp._S50_bc45__testmultiplegenomes.RAST.CDS.1345.
- L-asparagine + H2O => L-aspartate + Ammonium in the cytosol. L-Asparagine Amidohydrolase / Cyanoamino Acid Metabolism / Nitrogen Metabolism Ec:3.5.1.1 Ec:3.5.1.38, encoded by Aliivibrio_sp._S50_bc45__testmultiplegenomes.RAST.CDS.2347.
- L-aspartate => Fumarate + Ammonium in the cytosol. L-aspartase (EC 4.3.1.1), encoded by Aliivibrio_sp._S50_bc45__testmultiplegenomes.RAST.CDS.312.
- 2-Oxoglutarate + L-aspartate <=> L-glutamate + Oxaloacetate in the cytosol. Aspartate Transaminase (EC 2.6.1.1), encoded by Aliivibrio_sp._S50_bc45__testmultiplegenomes.RAST.CDS.3377 or (Aliivibrio_sp._S50_bc45__testmultiplegenomes.RAST.CDS.4025 or Aliivibrio_sp._S50_bc45__testmultiplegenomes.RAST.CDS.2113).

Genes: Aliivibrio_sp._S50_bc45__testmultiplegenomes.RAST.CDS.185, Aliivibrio_sp._S50_bc45__testmultiplegenomes.RAST.CDS.3051, Aliivibrio_sp._S50_bc45__testmultiplegenomes.RAST.CDS.1452, Aliivibrio_sp._S50_bc45__testmultiplegenomes.RAST.CDS.819, Aliivibrio_sp._S50_bc45__testmultiplegenomes.RAST.CDS.2196, Aliivibrio_sp._S50_bc45__testmultiplegenomes.RAST.CDS.1114, Aliivibrio_sp._S50_bc45__testmultiplegenomes.RAST.CDS.260, Aliivibrio_sp._S50_bc45__testmultiplegenomes.RAST.CDS.261, Aliivibrio_sp._S50_bc45__testmultiplegenomes.RAST.CDS.1345, Aliivibrio_sp._S50_bc45__testmultiplegenomes.RAST.CDS.312, Aliivibrio_sp._S50_bc45__testmultiplegenomes.RAST.CDS.3377, Aliivibrio_sp._S50_bc45__testmultiplegenomes.RAST.CDS.4025, Aliivibrio_sp._S50_bc45__testmultiplegenomes.RAST.CDS.2113, Aliivibrio_sp._S50_bc45__testmultiplegenomes.RAST.CDS.2347